One subsystem of Achromobacter xylosoxidans GCF_001707485.1 (cristalzucsd/Achromobacter_xylosoxidans), a genome-scale metabolic model of Achromobacter xylosoxidans: 6 reactions and 12 genes.
The model file names no subsystems; reactions are grouped by the subsystem or pathway that their identifiers have in BiGG, VMH, KEGG or MetaCyc, so a group may be only a fragment of its pathway.

- H2O + L-Glutamine -> Ammonium + L-Glutamate in the periplasm. Glutaminase (EC 6.3.5.2, 4.3.3.6, 6.3.5.5, 1.4.7.1, 6.3.5.4, 3.5.1.2, 6.3.4.2, 1.4.1.13, 3.5.1.38), encoded by (G_WP_049070617__46__1 [WP_049070617.1] and G_WP_049070619__46__1 [WP_049070619.1]) or G_WP_054417662__46__1 [WP_054417662.1] or I6I48_RS11915 [WP_006389343.1] or G_WP_049073346__46__1 [WP_049073346.1] or G_WP_049075393__46__1 [WP_049075393.1] or G_WP_068952163__46__1 [WP_068952163.1] or G_WP_068949995__46__1 [WP_068949995.1].
- L-Glutamine + H2O -> Ammonium + L-Glutamate in the cytoplasm. Glutaminase (EC 6.3.5.2, 4.3.3.6, 6.3.5.5, 1.4.7.1, 6.3.5.4, 3.5.1.2, 6.3.4.2, 1.4.1.13, 3.5.1.38), encoded by (G_WP_049070617__46__1 [WP_049070617.1] and G_WP_049070619__46__1 [WP_049070619.1]) or G_WP_054417662__46__1 [WP_054417662.1] or I6I48_RS11915 [WP_006389343.1] or G_WP_049073346__46__1 [WP_049073346.1] or G_WP_049075393__46__1 [WP_049075393.1] or G_WP_068952163__46__1 [WP_068952163.1] or G_WP_068949995__46__1 [WP_068949995.1].
- H+ + L-Glutamate -> 4-Aminobutanoate + CO2 in the cytoplasm. Glutamate Decarboxylase (EC 4.1.1.15), encoded by G_WP_049072360__46__1 [WP_049072360.1].
- Nicotinamide adenine dinucleotide phosphate + L-Glutamate + H2O <-> 2-Oxoglutarate + H+ + Ammonium + Nicotinamide adenine dinucleotide phosphate - reduced in the cytoplasm. Glutamate dehydrogenase (NADP) (EC 1.4.1.13, 1.4.1.3, 1.4.1.4), encoded by G_WP_068953175__46__1 [WP_068953175.1] or G_WP_049074175__46__1 [WP_049074175.1] or (G_WP_049070617__46__1 [WP_049070617.1] and G_WP_049070619__46__1 [WP_049070619.1]).
- 2-Oxoglutarate + H+ + L-Glutamine + Nicotinamide adenine dinucleotide phosphate - reduced -> Nicotinamide adenine dinucleotide phosphate + 2 L-Glutamate in the cytoplasm. Glutamate synthase (NADPH) (EC 1.4.1.13), encoded by G_WP_049070617__46__1 [WP_049070617.1] and G_WP_049070619__46__1 [WP_049070619.1].
- Ammonium + ATP + L-Glutamate -> H+ + ADP + Phosphate + L-Glutamine in the cytoplasm. Glutamine synthetase (EC 6.3.1.2), encoded by G_WP_049073515__46__1 [WP_049073515.1].

Genes: G_WP_049070617__46__1, G_WP_049070619__46__1, G_WP_054417662__46__1, I6I48_RS11915, G_WP_049073346__46__1, G_WP_049075393__46__1, G_WP_068952163__46__1, G_WP_068949995__46__1, G_WP_049072360__46__1, G_WP_068953175__46__1, G_WP_049074175__46__1, G_WP_049073515__46__1

Subsystem: Glutamate metabolism